Flavonoid, isoflavonoid, and polyphenol metabolism in Klebsiella pneumoniae PR04
Subsystem of AGORA2 Klebsiella pneumoniae PR04, a genome-scale metabolic model of Klebsiella pneumoniae PR04, version 2.01. It holds 28 reactions and 27 genes.
Reactions are grouped by the subsystem they have in other AGORA2 strains.

1. S-Adenosyl-L-methionine:zymosterol C-methyltransferase (AMZMT)
   S-Adenosyl-L-methionine + zymosterol ⇌ S-Adenosyl-L-homocysteine + Fecosterol + proton  (cytoplasm)
   Genes: G421_RS14055 or WP_004174525.1

2. S-Adenosyl-L-methionine: Cycloartenol Methyltransferase (CARTNLMT)
   S-Adenosyl-L-methionine + Cycloartenol ⇌ 24-Methylenecycloartanol + S-Adenosyl-L-homocysteine + proton  (cytoplasm)
   Genes: WP_004174525.1 or G421_RS14055

3. S-Adenosyl-L-methionine:cytochrome-c-L-lysine N6-methyltransferase (CCLYSMT)
   Protein N6,N6-dimethyl-L-lysine + S-Adenosyl-L-methionine ⇌ Protein N6,N6,N6-trimethyl-L-lysine + S-Adenosyl-L-homocysteine  (cytoplasm)
   Genes: G421_RS07340

4. S-Adenosyl-L-methionine:calmodulin-L-lysine N6-methyltransferase (CLYSMT)
   S-Adenosyl-L-methionine + Calmodulin L-lysine ⇌ S-Adenosyl-L-homocysteine + Calmodulin N6-methyl-L-lysine + proton  (cytoplasm)
   Genes: G421_RS07340

5. S-adenosyl-L-methionine:16-methoxy-2,3-dihydro-3-hydroxytabersonine N-methyltransferase (MDHHTMT)
   16-Methoxy-2,3-dihydro-3-hydroxytabersonine + S-Adenosyl-L-methionine ⇌ S-Adenosyl-L-homocysteine + Deacetoxyvindoline + proton  (cytoplasm)
   Genes: WP_038807632.1 or G421_RS05855

6. S-Adenosyl-L-methionine:5,7,4-trihydroxyflavone 4-O-methyltransferase (SMTHFMT)
   S-Adenosyl-L-methionine + Apigenin ⇌ Acacetin + S-Adenosyl-L-homocysteine + proton  (cytoplasm)
   Genes: G421_RS15970 or WP_002907788.1

7. 2,7-dihydroxy-4-methoxyisoflavanone hydro-lyase (DHMISHL)
   2,7-Dihydroxy-4-methoxyisoflavanone ⇌ Formononetin + Water  (cytoplasm)
   Genes: WP_002894164.1

8. hydroxycinnamoyl-CoA:anthocyanidin 3,5-diglucoside 5-O-glucoside-6-O-hydroxycinnamoyltransferase (HCCOAHCLT)
   Caffeoyl-CoA + Pelargonidin 3,5-di-beta-D-glucoside ⇌ Coenzyme A + proton + Pelargonidin 3-glucoside 5-caffeoylglucoside  (cytoplasm)
   Genes: G421_RS01025

9. hydroxycinnamoyl-CoA:anthocyanidin 3,5-diglucoside 5-O-glucoside-6-O-hydroxycinnamoyltransferase (HCCOAHCMLT)
   Caffeoyl-CoA + Delphinidin 3,5-diglucoside ⇌ Coenzyme A + Delphinidin 3-glucoside 5-caffoyl-glucoside + proton  (cytoplasm)
   Genes: G421_RS01025

10. hydroxycinnamoyl-CoA:anthocyanidin 3,5-diglucoside 5-O-glucoside-6-O-hydroxycinnamoyltransferase (HCCOAHCT)
   4-coumaroyl-CoA(4-) + Pelargonidin 3,5-di-beta-D-glucoside ⇌ Pelargonidin 3-O-beta-D-glucoside 5-O-(6-coumaroyl-beta-D-glucoside) + Coenzyme A  (cytoplasm)
   Genes: G421_RS01025

11. hydroxycinnamoyl-CoA:anthocyanidin 3,5-diglucoside 5-O-glucoside-6-O-hydroxycinnamoyltransferase (HCLCOAHCT)
   4-coumaroyl-CoA(4-) + Delphinidin 3,5-diglucoside ⇌ Delphinidin 3-O-beta-D-glucoside 5-O-(6-coumaroyl-beta-D-glucoside) + Coenzyme A  (cytoplasm)
   Genes: G421_RS01025

12. hydroxycinnamoyl-CoA:anthocyanidin 3,5-diglucoside 5-O-glucoside-6-O-hydroxycinnamoyltransferase (HCMLCOAHCLT)
   Caffeoyl-CoA + Cyanin ⇌ Cyanidin 3-glucoside 5-caffeoylglucoside + Coenzyme A + proton  (cytoplasm)
   Genes: G421_RS01025

13. hydroxycinnamoyl-CoA:anthocyanidin 3,5-diglucoside 5-O-glucoside-6-O-hydroxycinnamoyltransferase (HCMLCOAHCT)
   4-coumaroyl-CoA(4-) + Cyanin ⇌ Cyanidin 3-O-beta-D-glucoside 5-O-(6-coumaroyl-beta-D-glucoside) + Coenzyme A  (cytoplasm)
   Genes: G421_RS01025

14. 2-hydroxy-2,3-dihydrogenistein hydro-lyase (genistein-forming) (HDHGHL)
   2-Hydroxy-2,3-dihydrogenistein ⇌ Genistein + Water  (cytoplasm)
   Genes: WP_002894164.1

15. Malonyl-CoA:anthranilate N-malonyltransferase (MCOAMT)
   anthranilate + Malonyl-CoA ⇌ Coenzyme A + N-Malonylanthranilate  (cytoplasm)
   Genes: WP_002889295.1 or G421_RS25190

16. 4-Methylcatechol:oxygen 1,2-oxidoreductase(decyclizing) (MCOOR)
   4-Methylcatechol + O2 ⇌ 3-Methyl-cis,cis-muconate + 2 proton  (cytoplasm)
   Genes: G421_RS22730 or WP_023280147.1

17. (R)-mandelate:NAD+ 2-oxidoreductase (MNDLTOR)
   Nicotinamide adenine dinucleotide + (R)-Mandelate ⇌ Benzoylformate + proton + Nicotinamide adenine dinucleotide - reduced  (cytoplasm)
   Genes: WP_002913227.1 or WP_002920570.1 or G421_RS23180 or G421_RS21755 or WP_023158325.1

18. quercetin:oxygen 2,3-oxidoreductase (decyclizing) (QRCTNOR)
   O2 + Quercetin ⇌ 2-Protocatechoylphloroglucinolcarboxylate + carbon monoxide  (cytoplasm)
   Genes: WP_002920779.1 or WP_004199757.1

19. (R)-(+)-Citronellal:NAD+ Oxidoreductase (RCTRNLOR)
   Water + Nicotinamide adenine dinucleotide + (R)-(+)-Citronellal ⇌ Citronellate + 2 proton + Nicotinamide adenine dinucleotide - reduced  (cytoplasm)
   Genes: G421_RS23180 or WP_002920570.1 or WP_002913227.1 or WP_023158325.1 or G421_RS21755

20. (S)-(-)-Citronellal:NAD+ Oxidoreductase (SCTRNLOR)
   Water + Nicotinamide adenine dinucleotide + (S)-3,7-Dimethyloct-6-enal ⇌ Citronellate + 2 proton + Nicotinamide adenine dinucleotide - reduced  (cytoplasm)
   Genes: G421_RS23180 or WP_002913227.1 or WP_002920570.1 or WP_023158325.1 or G421_RS21755

21. UDPglucose:trans-cinnamate beta-D-glucosyltransferase (TCNMTGT)
   trans-Cinnamate + UDPglucose ⇌ trans-Cinnamoyl beta-D-glucoside + UDP  (cytoplasm)
   Genes: WP_004177935.1

22. (S)-Tetrahydroberberine:oxigen oxidoreductase (THBOR)
   proton + 2 O2 + (S)-Tetrahydroberberine → Berberine + 2 Hydrogen peroxide  (cytoplasm)
   Genes: WP_002898303.1

23. (S)-Tetrahydrocolumbamine:oxigen oxidoreductase (THCLBMNOR)
   proton + Isocorypalmine + 2 O2 → Columbamine + 2 Hydrogen peroxide  (cytoplasm)
   Genes: WP_002898303.1

24. 2,7,4-trihydroxyisoflavanone hydro-lyase (daidzein-forming) (THIFHL)
   2,7,4-Trihydroxyisoflavanone ⇌ Daidzein + Water  (cytoplasm)
   Genes: WP_002894164.1

25. thiomorpholine-3-carboxylate:NADP+ 5,6-oxidoreductase (TMCOR)
   Nicotinamide adenine dinucleotide phosphate + Thiomorpholine 3-carboxylate ⇌ 3,4-Dehydrothiomorpholine-3-carboxylate + proton + Nicotinamide adenine dinucleotide phosphate - reduced  (cytoplasm)
   Genes: G421_RS02545 or WP_004176611.1

26. thiomorpholine-3-carboxylate:NAD+ 5,6-oxidoreductase (TMRPNCOR)
   Nicotinamide adenine dinucleotide + Thiomorpholine 3-carboxylate ⇌ 3,4-Dehydrothiomorpholine-3-carboxylate + proton + Nicotinamide adenine dinucleotide - reduced  (cytoplasm)
   Genes: WP_004176611.1 or G421_RS02545

27. violaxanthin-neoxanthin isomerase (epoxide-opening) (VXNTHNNI)
   Violaxanthin ⇌ Neoxanthin  (cytoplasm)
   Genes: G421_RS05050 or G421_RS23895 or WP_038807609.1

28. violaxanthin-neoxanthin isomerase (epoxide-opening) (VXTHNNXI)
   9-cis-Neoxanthin ⇌ 9-cis-Violaxanthin  (cytoplasm)
   Genes: G421_RS23895 or WP_038807609.1 or G421_RS05050

Genes: G421_RS14055, WP_004174525.1, G421_RS07340, WP_002894164.1, G421_RS01025, WP_002889295.1, G421_RS25190, G421_RS22730, WP_023280147.1, WP_038807632.1, G421_RS05855, WP_002913227.1, WP_002920570.1, G421_RS23180, G421_RS21755, WP_023158325.1, WP_002920779.1, WP_004199757.1, G421_RS15970, WP_002907788.1, WP_004177935.1, WP_002898303.1, G421_RS02545, WP_004176611.1, G421_RS05050, G421_RS23895, WP_038807609.1